Penicillin and cephalosporin biosynthesis - Halomonas sp. A3H3
KEGG pathway haah00311
Organism: Halomonas sp. A3H3 (Prokaryotes > Bacteria > other Gammaproteobacteria > Halomonas)
The steps and any description are KEGG's general ones. This genome's genes are matched to them by orthology.
Only part of this genome's gene assignments is listed here.
Class: Metabolism > Biosynthesis of other secondary metabolites

[Reactions]
  Penicillin => Penicilloic acid. Penicillin + H2O <=> Penicilloic acid (R06363, EC 3.5.2.6). Catalysed by beta-lactamase class A: HALA3H3_550004.
